Phenylpropanoid biosynthesis in Staphylococcus epidermidis VCU117
Subsystem of AGORA2 Staphylococcus epidermidis VCU117, a genome-scale metabolic model of Staphylococcus epidermidis VCU117, version 2.01. It holds 4 reactions and 2 genes.

reaction | equation | compartment | EC | gene rule | PMID
CALDHOR: Coniferyl aldehyde:NADP oxidoreductase | Coniferaldehyde + Water + Nicotinamide adenine dinucleotide phosphate ⇌ Ferulate + 2 proton + Nicotinamide adenine dinucleotide phosphate - reduced | cytosol | - | SEVCU117_RS04855 or hemA | -
CALDOR: Coniferyl aldehyde:NAD oxidoreductase | Coniferaldehyde + Water + Nicotinamide adenine dinucleotide ⇌ Ferulate + 2 proton + Nicotinamide adenine dinucleotide - reduced | cytosol | - | hemA or SEVCU117_RS04855 | -
SALDOR: sinapoyl aldehyde:NADP oxidoreductase | Water + Nicotinamide adenine dinucleotide phosphate + Sinapaldehyde ⇌ 2 proton + Nicotinamide adenine dinucleotide phosphate - reduced + Sinapate | cytosol | - | SEVCU117_RS04855 or hemA | -
SPLALDOR: sinapoyl aldehyde:NAD oxidoreductase | Water + Nicotinamide adenine dinucleotide + Sinapaldehyde ⇌ 2 proton + Nicotinamide adenine dinucleotide - reduced + Sinapate | cytosol | - | SEVCU117_RS04855 or hemA | -